Gut microbiome atlas model msp_1584: Transport
Organism: Pseudoflavonifractor capillosus (metagenomic species pangenome msp_1584)
161 reactions.
The model file names no subsystems; reactions are grouped by the subsystem or pathway that their identifiers have in BiGG, VMH, KEGG or MetaCyc, so a group may be only a fragment of its pathway.

- Cl- [boundary] ⇌ Cl- [cytosol]. t_Cl, no gene assigned.
- Sulfate [boundary] ⇌ Sulfate [cytosol]. t_Sulfate, no gene assigned.
- Cu2+ [boundary] ⇌ Cu2+ [cytosol]. t_Cu2+, no gene assigned.
- Mg [boundary] ⇌ Mg [cytosol]. t_Mg, no gene assigned.
- Ca2+ [boundary] ⇌ Ca2+ [cytosol]. t_Ca2+, no gene assigned.
- NH3 [boundary] ⇌ NH3 [cytosol]. t_NH3, no gene assigned.
- H2O [boundary] ⇌ H2O [cytosol]. t_H2O, no gene assigned.
- Biomass [boundary] ⇌ Biomass [cytosol]. t_Biomass, no gene assigned.
- Butyrate [boundary] ⇌ Butyrate [cytosol]. t_Butyrate, no gene assigned.
- D-Lactate [boundary] ⇌ D-Lactate [cytosol]. t_D-Lactate, no gene assigned.
- Ethanol [boundary] ⇌ Ethanol [cytosol]. t_Ethanol, no gene assigned.
- Formate [boundary] ⇌ Formate [cytosol]. t_Formate, no gene assigned.
- H2 [boundary] ⇌ H2 [cytosol]. t_H2, no gene assigned.
- L-Lactate [boundary] ⇌ L-Lactate [cytosol]. t_L-Lactate, no gene assigned.
- Nitrite [boundary] ⇌ Nitrite [cytosol]. t_Nitrite, no gene assigned.
- Phosphate [boundary] ⇌ Phosphate [cytosol]. t_Phosphate, no gene assigned.
- Propionate [boundary] ⇌ Propionate [cytosol]. t_Propionate, no gene assigned.
- O2 [boundary] ⇌ O2 [cytosol]. t_O2, no gene assigned.
- D-Glucose [boundary] ⇌ D-Glucose [cytosol]. t_D-Glucose, no gene assigned.
- CO2 [boundary] ⇌ CO2 [cytosol]. t_CO2, no gene assigned.
- Acetate [boundary] ⇌ Acetate [cytosol]. t_Acetate, no gene assigned.
- Succinate [boundary] ⇌ Succinate [cytosol]. t_Succinate, no gene assigned.
- H2S [boundary] ⇌ H2S [cytosol]. t_H2S, no gene assigned.
- Fe2+ [boundary] ⇌ Fe2+ [cytosol]. t_Fe2, no gene assigned.
- fe3 [boundary] ⇌ fe3 [cytosol]. t_fe3, no gene assigned.
- Acetaldehyde [boundary] ⇌ Acetaldehyde [cytosol]. t_Acetaldehyde, no gene assigned.
- Adenosine [boundary] ⇌ Adenosine [cytosol]. t_Adenosine, no gene assigned.
- AMP [boundary] ⇌ AMP [cytosol]. t_AMP, no gene assigned.
- Amylotriose [boundary] ⇌ Amylotriose [cytosol]. t_Amylotriose, no gene assigned.
- BIOT [boundary] ⇌ BIOT [cytosol]. t_BIOT, no gene assigned.
- Choline [boundary] ⇌ Choline [cytosol]. t_Choline, no gene assigned.
- Cytidine [boundary] ⇌ Cytidine [cytosol]. t_Cytidine, no gene assigned.
- D-Alanine [boundary] ⇌ D-Alanine [cytosol]. t_DAlanine, no gene assigned.
- Deoxyadenosine [boundary] ⇌ Deoxyadenosine [cytosol]. t_Deoxyadenosine, no gene assigned.
- Deoxyguanosine [boundary] ⇌ Deoxyguanosine [cytosol]. t_Deoxyguanosine, no gene assigned.
- Deoxyinosine [boundary] ⇌ Deoxyinosine [cytosol]. t_Deoxyinosine, no gene assigned.
- Deoxyuridine [boundary] ⇌ Deoxyuridine [cytosol]. t_Deoxyuridine, no gene assigned.
- D-Ribose [boundary] ⇌ D-Ribose [cytosol]. t_DRibose, no gene assigned.
- Glycerol [boundary] ⇌ Glycerol [cytosol]. t_Glycerol, no gene assigned.
- GSH [boundary] ⇌ GSH [cytosol]. t_GSH, no gene assigned.
- Guanine [boundary] ⇌ Guanine [cytosol]. t_Guanine, no gene assigned.
- H2S2O3 [boundary] ⇌ H2S2O3 [cytosol]. t_H2S2O3, no gene assigned.
- Heme [boundary] ⇌ Heme [cytosol]. t_Heme, no gene assigned.
- Homocysteine [boundary] ⇌ Homocysteine [cytosol]. t_Homocysteine, no gene assigned.
- HYXN [boundary] ⇌ HYXN [cytosol]. t_HYXN, no gene assigned.
- Inosine [boundary] ⇌ Inosine [cytosol]. t_Inosine, no gene assigned.
- LACT [boundary] ⇌ LACT [cytosol]. t_LACT, no gene assigned.
- L-Alanine [boundary] ⇌ L-Alanine [cytosol]. t_LAlanine, no gene assigned.
- L-Arabinose [boundary] ⇌ L-Arabinose [cytosol]. t_LArabinose, no gene assigned.
- L-Arginine [boundary] ⇌ L-Arginine [cytosol]. t_LArginine, no gene assigned.
- L-Asparagine [boundary] ⇌ L-Asparagine [cytosol]. t_LAsparagine, no gene assigned.
- L-Aspartate [boundary] ⇌ L-Aspartate [cytosol]. t_LAspartate, no gene assigned.
- L-Cysteine [boundary] ⇌ L-Cysteine [cytosol]. t_LCysteine, no gene assigned.
- L-Glutamate [boundary] ⇌ L-Glutamate [cytosol]. t_LGlutamate, no gene assigned.
- L-Glutamine [boundary] ⇌ L-Glutamine [cytosol]. t_LGlutamine, no gene assigned.
- L-Histidine [boundary] ⇌ L-Histidine [cytosol]. t_LHistidine, no gene assigned.
- L-Inositol [boundary] ⇌ L-Inositol [cytosol]. t_LInositol, no gene assigned.
- L-Isoleucine [boundary] ⇌ L-Isoleucine [cytosol]. t_LIsoleucine, no gene assigned.
- L-Leucine [boundary] ⇌ L-Leucine [cytosol]. t_LLeucine, no gene assigned.
- L-Lysine [boundary] ⇌ L-Lysine [cytosol]. t_LLysine, no gene assigned.
- L-Methionine [boundary] ⇌ L-Methionine [cytosol]. t_LMethionine, no gene assigned.
- L-Phenylalanine [boundary] ⇌ L-Phenylalanine [cytosol]. t_LPhenylalanine, no gene assigned.
- L-Threonine [boundary] ⇌ L-Threonine [cytosol]. t_LThreonine, no gene assigned.
- L-Tryptophan [boundary] ⇌ L-Tryptophan [cytosol]. t_LTryptophan, no gene assigned.
- L-Tyrosine [boundary] ⇌ L-Tyrosine [cytosol]. t_LTyrosine, no gene assigned.
- L-Valine [boundary] ⇌ L-Valine [cytosol]. t_LValine, no gene assigned.
- Maltose [boundary] ⇌ Maltose [cytosol]. t_Maltose, no gene assigned.
- Niacin [boundary] ⇌ Niacin [cytosol]. t_Niacin, no gene assigned.
- Ornithine [boundary] ⇌ Ornithine [cytosol]. t_Ornithine, no gene assigned.
- PPi [boundary] ⇌ PPi [cytosol]. t_PPi, no gene assigned.
- Pyridoxol [boundary] ⇌ Pyridoxol [cytosol]. t_Pyridoxol, no gene assigned.
- XAN [boundary] ⇌ XAN [cytosol]. t_XAN, no gene assigned.
- (R)-3-Hydroxybutanoate [boundary] ⇌ (R)-3-Hydroxybutanoate [cytosol]. t_(R)3Hydroxybutanoate, no gene assigned.
- 5'-Deoxyadenosine [boundary] ⇌ 5'-Deoxyadenosine [cytosol]. t_5Deoxyadenosine, no gene assigned.
- Acetoacetate [boundary] ⇌ Acetoacetate [cytosol]. t_Acetoacetate, no gene assigned.
- BET [boundary] ⇌ BET [cytosol]. t_BET, no gene assigned.
- Carnosine [boundary] ⇌ Carnosine [cytosol]. t_Carnosine, no gene assigned.
- Citrate [boundary] ⇌ Citrate [cytosol]. t_Citrate, no gene assigned.
- Cys-Gly [boundary] ⇌ Cys-Gly [cytosol]. t_CysGly, no gene assigned.
- Glycine [boundary] ⇌ Glycine [cytosol]. t_Glycine, no gene assigned.
- Glycolaldehyde [boundary] ⇌ Glycolaldehyde [cytosol]. t_Glycolaldehyde, no gene assigned.
- L-Proline [boundary] ⇌ L-Proline [cytosol]. t_LProline, no gene assigned.
- Maltohexaose [boundary] ⇌ Maltohexaose [cytosol]. t_Maltohexaose, no gene assigned.
- Methanol [boundary] ⇌ Methanol [cytosol]. t_Methanol, no gene assigned.
- N-Acetyl-D-glucosamine [boundary] ⇌ N-Acetyl-D-glucosamine [cytosol]. t_NAcetylDglucosamine, no gene assigned.
- PM [boundary] ⇌ PM [cytosol]. t_PM, no gene assigned.
- Putrescine [boundary] ⇌ Putrescine [cytosol]. t_Putrescine, no gene assigned.
- Pyridoxal [boundary] ⇌ Pyridoxal [cytosol]. t_Pyridoxal, no gene assigned.
- Riboflavin [boundary] ⇌ Riboflavin [cytosol]. t_Riboflavin, no gene assigned.
- Sorbitol [boundary] ⇌ Sorbitol [cytosol]. t_Sorbitol, no gene assigned.
- Spermidine [boundary] ⇌ Spermidine [cytosol]. t_Spermidine, no gene assigned.
- Sucrose [boundary] ⇌ Sucrose [cytosol]. t_Sucrose, no gene assigned.
- Taurine [boundary] ⇌ Taurine [cytosol]. t_Taurine, no gene assigned.
- Thiamin [boundary] ⇌ Thiamin [cytosol]. t_Thiamin, no gene assigned.
- Thyminose [boundary] ⇌ Thyminose [cytosol]. t_Thyminose, no gene assigned.
- TRHL [boundary] ⇌ TRHL [cytosol]. t_TRHL, no gene assigned.
- Uracil [boundary] ⇌ Uracil [cytosol]. t_Uracil, no gene assigned.
- Uridine [boundary] ⇌ Uridine [cytosol]. t_Uridine, no gene assigned.
- Mn2+ [boundary] ⇌ Mn2+ [cytosol]. t_Mn2+, no gene assigned.
- Formaldehyde [boundary] ⇌ Formaldehyde [cytosol]. t_Formaldehyde, no gene assigned.
- Fumarate [boundary] ⇌ Fumarate [cytosol]. t_Fumarate, no gene assigned.
- Oxidized glutathione [boundary] ⇌ Oxidized glutathione [cytosol]. t_Oxidized glutathione, no gene assigned.
- Adenine [boundary] ⇌ Adenine [cytosol]. t_Adenine, no gene assigned.
- Nicotinamide [boundary] ⇌ Nicotinamide [cytosol]. t_Nicotinamide, no gene assigned.
- 4-Hydroxybenzoate [boundary] ⇌ 4-Hydroxybenzoate [cytosol]. t_4-Hydroxybenzoate, no gene assigned.
- Co2+ [boundary] ⇌ Co2+ [cytosol]. t_Co2+, no gene assigned.
- D-Arabinose [boundary] ⇌ D-Arabinose [cytosol]. t_D-Arabinose, no gene assigned.
- D-Glutamate [boundary] ⇌ D-Glutamate [cytosol]. t_D-Glutamate, no gene assigned.
- Chorismate [boundary] ⇌ Chorismate [cytosol]. t_Chorismate, no gene assigned.
- Folate [boundary] ⇌ Folate [cytosol]. t_Folate, no gene assigned.
- N-Acetyl-D-mannosamine [boundary] ⇌ N-Acetyl-D-mannosamine [cytosol]. t_N-Acetyl-D-mannosamine, no gene assigned.
- Siroheme [boundary] ⇌ Siroheme [cytosol]. t_Siroheme, no gene assigned.
- Menaquinone 7 [boundary] ⇌ Menaquinone 7 [cytosol]. t_Menaquinone 7, no gene assigned.
- NADH [cytosol] + 5 H+ [cytosol] + Menaquinone 7 [cytosol] → NAD [cytosol] + mql7 [cytosol] + 4 H+ [extracellularC]. NADH dehydrogenase (menaquinone-7 & 4 protons) (EC 1.6.5.3), no gene assigned.
- NADH [cytosol] + 3 H+ [cytosol] + Menaquinone 7 [cytosol] → NAD [cytosol] + mql7 [cytosol] + 2 H+ [extracellularC]. NADH dehydrogenase (Menaquinone 7 & 2 protons), no gene assigned.
- 2-Demethylmenaquinone 8 [boundary] ⇌ 2-Demethylmenaquinone 8 [cytosol]. t_2-Demethylmenaquinone 8, no gene assigned.
- NADH [cytosol] + 2-Demethylmenaquinone 8 [cytosol] + H+ [extracellularC] → NAD [cytosol] + 2-Demethylmenaquinol 8 [cytosol]. NADH dehydrogenase (demethylmenaquinone-8 & 3 protons) (periplasm) (EC 1.6.5.3), no gene assigned.
- NADH [cytosol] + 3.8 H+ [cytosol] + 2-Demethylmenaquinone 8 [cytosol] → NAD [cytosol] + 2-Demethylmenaquinol 8 [cytosol] + 2.8 H+ [extracellularC]. NADH dehydrogenase (demethylmenaquinone-8 & 2.8 protons) (EC 1.6.5.3), no gene assigned.
- Menaquinone 8 [boundary] ⇌ Menaquinone 8 [cytosol]. t_Menaquinone 8, no gene assigned.
- NADH [cytosol] + 4 H+ [cytosol] + Menaquinone 8 [cytosol] → NAD [cytosol] + Menaquinol 8 [cytosol] + 3 H+ [extracellularC]. NADH dehydrogenase (menaquinone-8 & 3 protons) (periplasm) (EC 1.6.5.3), no gene assigned.
- NADH [cytosol] + 3 H+ [cytosol] + Menaquinone 8 [cytosol] → NAD [cytosol] + Menaquinol 8 [cytosol] + 2 H+ [extracellularC]. NADH dehydrogenase (menaquinone-8 & 2 protons) (EC 1.6.5.3), no gene assigned.
- Ubiquinone-8 [boundary] ⇌ Ubiquinone-8 [cytosol]. t_Ubiquinone-8, no gene assigned.
- 2-Oxobutyrate [boundary] ⇌ 2-Oxobutyrate [cytosol]. t_2-Oxobutyrate, no gene assigned.
- 3MOP [boundary] ⇌ 3MOP [cytosol]. t_3MOP, no gene assigned.
- ABEE [boundary] ⇌ ABEE [cytosol]. t_ABEE, no gene assigned.
- Neu5Ac [boundary] ⇌ Neu5Ac [cytosol]. t_Neu5Ac, no gene assigned.
- Glycerol-3-phosphate [boundary] ⇌ Glycerol-3-phosphate [cytosol]. t_Glycerol-3-phosphate, no gene assigned.
- H+ [boundary] ⇌ H+ [cytosol]. t_H+, no gene assigned.
- indol [boundary] ⇌ indol [cytosol]. t_indol, no gene assigned.
- Nicotinamide ribonucleotide [boundary] ⇌ Nicotinamide ribonucleotide [cytosol]. t_Nicotinamide ribonucleotide, no gene assigned.
- PAN [boundary] ⇌ PAN [cytosol]. t_PAN, no gene assigned.
- Pyridoxal phosphate [boundary] ⇌ Pyridoxal phosphate [cytosol]. t_Pyridoxal phosphate, no gene assigned.
- Zn2+ [boundary] ⇌ Zn2+ [cytosol]. t_Zn2+, no gene assigned.
- 1,2-Diacyl-sn-glycerol dioctadecanoyl [boundary] ⇌ 1,2-Diacyl-sn-glycerol dioctadecanoyl [cytosol]. t_1,2-Diacyl-sn-glycerol dioctadecanoyl, no gene assigned.
- meso-2,6-Diaminopimelate [boundary] ⇌ meso-2,6-Diaminopimelate [cytosol]. t_meso-2,6-Diaminopimelate, no gene assigned.
- L-Serine [boundary] ⇌ L-Serine [cytosol]. t_L-Serine, no gene assigned.
- D-Fructose [boundary] ⇌ D-Fructose [cytosol]. t_D-Fructose, no gene assigned.
- D-Mannose [boundary] ⇌ D-Mannose [cytosol]. t_D-Mannose, no gene assigned.
- Cholesterol [boundary] ⇌ Cholesterol [cytosol]. t_Cholesterol, no gene assigned.
- Oxalate [boundary] ⇌ Oxalate [cytosol]. t_Oxalate, no gene assigned.
- Arachidonate [boundary] ⇌ Arachidonate [cytosol]. t_Arachidonate, no gene assigned.
- D-Mannitol [boundary] ⇌ D-Mannitol [cytosol]. t_D-Mannitol, no gene assigned.
- L-Rhamnose [boundary] ⇌ L-Rhamnose [cytosol]. t_L-Rhamnose, no gene assigned.
- beta D-Galactose [boundary] ⇌ beta D-Galactose [cytosol]. t_beta D-Galactose, no gene assigned.
- L-Fucose [boundary] ⇌ L-Fucose [cytosol]. t_L-Fucose, no gene assigned.
- Arabinan [boundary] ⇌ Arabinan [cytosol]. t_Arabinan, no gene assigned.
- Starch [boundary] ⇌ Starch [cytosol]. t_Starch, no gene assigned.
- octanoate [boundary] ⇌ octanoate [cytosol]. t_octanoate, no gene assigned.
- Melibiose [boundary] ⇌ Melibiose [cytosol]. t_Melibiose, no gene assigned.
- Linolenate [boundary] ⇌ Linolenate [cytosol]. t_Linolenate, no gene assigned.
- Amylose [boundary] ⇌ Amylose [cytosol]. t_Amylose, no gene assigned.
- Linoleate [boundary] ⇌ Linoleate [cytosol]. t_Linoleate, no gene assigned.
- Melitose [boundary] ⇌ Melitose [cytosol]. t_Raffinose_Melitose, no gene assigned.
- Isovaleric acid [boundary] ⇌ Isovaleric acid [cytosol]. t_Isovaleric_acid, no gene assigned.
- H2O2 [boundary] ⇌ H2O2 [cytosol]. t_H2O2, no gene assigned.
- NADH [cytosol] + 4 H+ [cytosol] + Ubiquinone-8 [cytosol] → NAD [cytosol] + Ubiquinol-8 [cytosol] + 3 H+ [extracellularC]. NADH dehydrogenase (ubiquinone-8 & 3 protons) (periplasm) (EC 1.6.5.3), no gene assigned.
- QH2 [cytosol] → Q [cytosol] + 2 H+ [extracellularC]. NADH:ubiquinone oxidoreductase (EC 1.6.5.3, 1.6.99.3), no gene assigned.
- NADH [cytosol] + 5 H+ [cytosol] + Ubiquinone-8 [cytosol] → NAD [cytosol] + Ubiquinol-8 [cytosol] + 4 H+ [extracellularC]. NADH dehydrogenase (ubiquinone-8 & 4 protons) (EC 1.6.5.3), no gene assigned.
- NADH [cytosol] + 5 H+ [cytosol] + methylmenaquinone 7 [cytosol] → NAD [cytosol] + methymenaquinol 7 [cytosol] + 4 H+ [extracellularC]. NADH dehydrogenase (methylmenaquinone-7 & 4 protons) (EC 1.6.5.3), no gene assigned.
- NADH [cytosol] + 4.5 H+ [cytosol] + Ubiquinone-8 [cytosol] → NAD [cytosol] + Ubiquinol-8 [cytosol] + 3.5 H+ [extracellularC]. NADH dehydrogenase (ubiquinone-8 & 3.5 protons) (EC 1.6.5.3), no gene assigned.
- Sulfite [boundary] ⇌ Sulfite [cytosol]. t_Sulfite, no gene assigned.